One subsystem of Model Exported from COBRA Toolbox (emilpaulitz/PCM), a genome-scale metabolic model of an organism or community that the file does not name: 5 reactions and 6 genes.

1. rxn07456, EC 6.3.5.5
   2 Adenosine 5-triphosphate + Ammonia + Bicarbonate → 2 Adenosine 5-diphosphate + Orthophosphate + 2 H+, proton + Carbamoyl phosphate  (chloroplast)
   Genes: ATSah_0_1G36610 or ATSah_0_3G36630

2. 2-(Nomega-L-arginino)succinate arginine-lyase (fumarate-forming), EC 4.3.2.1
   N-(L-Arginino)succinate ⇌ L-Arginine + 2 H+, proton + Fumarate  (chloroplast)
   Genes: ATSah_0_5G19160

3. L-arginine amidinohydrolase, EC 3.5.3.1
   H2O, water + L-Arginine ⇌ L-Ornithine + Urea  (chloroplast)
   Genes: At4g08870
   Note: Imported from aragem model, gpr from Uniprot

4. Carbamoyl-phosphate:L-ornithine carbamoyltransferase, EC 2.1.3.3
   L-Ornithine + Carbamoyl phosphate ⇌ Orthophosphate + L-Citrulline  (chloroplast)
   Genes: ATSah_0_1G67350

5. L-Citrulline:L-aspartate ligase (AMP-forming), EC 6.3.4.5
   Adenosine 5-triphosphate + Aspartate + L-Citrulline → Diphosphate, Pyrophosphate + Adenosine 5-monophosphate + N-(L-Arginino)succinate  (chloroplast)
   Genes: ATSah_0_4G33050

Subsystem: MetaCyc:urea cycle